methylamine degradation II in Hyphomicrobium nitrativorans
Subsystem of Hyphomicrobium-nitrativorans (paromita98/RECONSTRUCTION-OF-GENOME-SCALE-METABOLIC-MODEL), a genome-scale metabolic model of Hyphomicrobium nitrativorans. It holds 3 reactions and 4 genes.

1. L-Glutamate:methylamine ligase (ADP-forming), EC 6.3.4.12
   ATP + L-Glutamate + Methanamine -> H+ + ADP + Phosphate + N5-Methyl-L-glutamine  (cytosol)
   Genes: NC_022997_1_2341699_2340434

2. N-methyl-L-glutamate synthase, EC 2.1.1.21
   H2O + N5-Methyl-L-glutamine -> NH3 + N-Methyl-L-glutamate  (cytosol)
   Genes: NC_022997_1_2343135_2341843 and NC_022997_1_2343848_2343171 and NC_022997_1_2344752_2343865

3. Methylamine:L-glutamate N-methyltransferase, EC 2.1.1.21
   L-Glutamate + Methanamine <-> NH3 + N-Methyl-L-glutamate  (cytosol)
   Genes: NC_022997_1_2343135_2341843 and NC_022997_1_2343848_2343171 and NC_022997_1_2344752_2343865